E. coli iJR904 (bioasp/meneco-pp): genome-scale metabolic model of an organism or community that the file does not name
File 170.sbml in the GitHub repository bioasp/meneco-pp.

The model has 2333 reactions, 2129 metabolites and 0 genes. Metabolites by compartment: cytosol 1039, periplasm 442, extraorganism 324, boundary 324.
The model file names no subsystems; reactions are grouped by the subsystem or pathway that their identifiers have in BiGG, VMH, KEGG or MetaCyc, so a group may be only a fragment of its pathway.

Subsystems (reactions, genes):
- Transport, Inner Membrane: 285, 0
- Transport, Outer Membrane Porin: 247, 0
- Glycerophospholipid metabolism: 219, 0
- Cofactor and Prosthetic Group Biosynthesis: 202, 0
- Alternate Carbon Metabolism: 176, 0
- Exchange and demand reactions: 157, 0
- Exchange/demand reaction: 143, 0
- Nucleotide Salvage Pathway: 126, 0
- Cell Envelope Biosynthesis: 117, 0
- Inorganic Ion Transport and Metabolism: 100, 0
- Lipopolysaccharide Biosynthesis / Recycling: 62, 0
- Oxidative Phosphorylation: 44, 0
- Transport, Outer Membrane: 42, 0
- Arginine and proline metabolism: 37, 0
- Membrane Lipid Metabolism: 37, 0
- Murein Recycling: 34, 0
- Purine and Pyrimidine Biosynthesis: 23, 0
- tRNA charging: 22, 0
- Tyrosine, Tryptophan, and Phenylalanine Metabolism: 21, 0
- Glycolysis / Gluconeogenesis: 21, 0
- Valine, leucine, and isoleucine metabolism: 15, 0
- Murein Biosynthesis: 15, 0
- Nitrogen metabolism: 14, 0
- Glycine and Serine Metabolism: 14, 0
- Citric Acid Cycle: 12, 0
- Threonine and Lysine Metabolism: 12, 0
- Pentose phosphate pathway: 12, 0
- Cysteine Metabolism: 11, 0
- Methionine Metabolism: 10, 0
- Histidine metabolism: 10, 0
- Methylglyoxal Metabolism: 9, 0
- Pyruvate metabolism: 8, 0
- Alanine and Aspartate Metabolism: 8, 0
- Reactions with no subsystem: 8, 0
- Folate Metabolism: 8, 0
- Transport: 7, 0
- Transport, periplasmatic: 7, 0
- Anaplerotic Reactions: 7, 0
- Glutamate metabolism: 6, 0
- Glyoxylate Metabolism: 4, 0
- Alternate Carbon: 2, 0
- Biomass and maintenance functions: 2, 0
- ROS Detoxification: 2, 0
- Respiration: 2, 0
- Glycine, serine, alanine, and threonine metabolism: 2, 0
- Benzoate degradation: 1, 0
- Alternate Carbon and Nitrogen source, Amines and Polyamines Metabolism: 1, 0
- Other Amino Acid Metabolism: 1, 0
- Sulfite metabolism: 1, 0
- Iron uptake and metabolism: 1, 0
- Butanoate metabolism: 1, 0
- Ubiquinone and other terpenoid-quinone biosynthesis: 1, 0
- Selenoamino acid metabolism: 1, 0
- Sulfur metabolism: 1, 0
- Cofactor and Prosthetic Group Metabolism: 1, 0
- Nucleotides and nucleic acids: 1, 0